One subsystem of agita_genomic (mishakula-group/Dechloromonas_agitata_GSM), a genome-scale metabolic model of an organism or community that the file does not name: 52 reactions and 5 genes.

reaction | equation | compartment | EC | gene rule | PMID
ATP:D-glucose 6-phosphotransferase | D-Glucose-c0 + ATP-c0 -> H+-c0 + ADP-c0 + D-glucose-6-phosphate-c0 | cytosol | 2.7.1.1, 2.7.1.2 | NZ_KI912532_1_1518176_1517277 | -
D-glucose-6-phosphate aldose-ketose-isomerase | D-glucose-6-phosphate-c0 <-> D-fructose-6-phosphate | cytosol | 5.3.1.9 | NZ_KI912532_1_1506005_1504437 | -
ATP:D-fructose-6-phosphate 1-phosphotransferase | ATP-c0 + D-fructose-6-phosphate -> H+-c0 + ADP-c0 + D-fructose-1,6-bisphosphate-c0 | cytosol | 2.7.1.11 | - | -
D-fructose-1,6-bisphosphate D-glyceraldehyde-3-phosphate-lyase (glycerone-phosphate-forming) | D-fructose-1,6-bisphosphate-c0 <-> Glycerone-phosphate-c0 + Glyceraldehyde3-phosphate-c0 | cytosol | 4.1.2.13, 4.1.2.7 | NZ_KI912532_1_322008_323066 | -
Sedoheptulose 1,7-bisphosphate D-glyceraldehyde-3-phosphate-lyase | Sedoheptulose 1,7-bisphosphate-c0 <-> Glycerone-phosphate-c0 + D-Erythrose4-phosphate-c0 | cytosol | 4.1.2.13, 4.1.2.7 | NZ_KI912532_1_322008_323066 | -
D-Fructose 1-phosphate D-glyceraldehyde-3-phosphate-lyase | D-fructose-1-phosphate-c0 <-> Glycerone-phosphate-c0 + D-Glyceraldehyde-c0 | cytosol | 4.1.2.13, 4.1.2.7 | NZ_KI912532_1_322008_323066 | -
beta-D-fructose-1,6-bisphosphate D-glyceraldehyde-3-phosphate-lyase (glycerone-phosphate-forming) | beta-D-Fructose 1,6-bisphosphate-c0 <-> Glycerone-phosphate-c0 + Glyceraldehyde3-phosphate-c0 | cytosol | 4.1.2.13, 4.1.2.7 | NZ_KI912532_1_322008_323066 | -
CTP:D-fructose-6-phosphate 1-phosphotransferase | CTP-c0 + D-fructose-6-phosphate -> H+-c0 + CDP-c0 + D-fructose-1,6-bisphosphate-c0 | cytosol | 2.7.1.11 | - | -
UTP:D-fructose-6-phosphate 1-phosphotransferase | UTP-c0 + D-fructose-6-phosphate -> H+-c0 + UDP-c0 + D-fructose-1,6-bisphosphate-c0 | cytosol | 2.7.1.11 | - | -
ITP:D-fructose-6-phosphate 1-phosphotransferase | ITP-c0 + D-fructose-6-phosphate -> H+-c0 + IDP-c0 + D-fructose-1,6-bisphosphate-c0 | cytosol | 2.7.1.11 | - | -
beta-D-Glucose 6-phosphate ketol-isomerase | beta-D-Glucose 6-phosphate-c0 <-> D-fructose-6-phosphate | cytosol | 5.3.1.9 | NZ_KI912532_1_1506005_1504437 | -
alpha-D-Glucose 6-phosphate ketol-isomerase | D-glucose-6-phosphate-c0 <-> beta-D-Glucose 6-phosphate-c0 | cytosol | 5.3.1.9 | NZ_KI912532_1_1506005_1504437 | -
ITP:D-glucose 6-phosphotransferase | D-Glucose-c0 + ITP-c0 -> H+-c0 + D-glucose-6-phosphate-c0 + IDP-c0 | cytosol | 2.7.1.1, 2.7.1.2 | NZ_KI912532_1_1518176_1517277 | -
ATP:D-fructose 6-phosphotransferase | ATP-c0 + D-Fructose-c0 -> H+-c0 + ADP-c0 + D-fructose-6-phosphate | cytosol | 2.7.1.4 | NZ_KI912532_1_1518176_1517277 or NZ_KI912532_1_839601_840488 | -
sn-Glycerol-3-phosphate:NAD+ 2-oxidoreductase | NAD-c0 + Glycerol-3-phosphate-c0 -> H+-c0 + NADH-c0 + Glycerone-phosphate-c0 | cytosol | 1.1.1.8 | NZ_KI912532_1_1538115_1539095 | - Closed in the default model.
ITP:D-fructose 6-phosphotransferase | ITP-c0 + D-Fructose-c0 -> H+-c0 + IDP-c0 + D-fructose-6-phosphate | cytosol | 2.7.1.1, 2.7.1.2 | NZ_KI912532_1_1518176_1517277 | -
dATP:D-glucose 6-phosphotransferase | D-Glucose-c0 + dATP-c0 -> H+-c0 + D-glucose-6-phosphate-c0 + dADP-c0 | cytosol | 2.7.1.1, 2.7.1.2 | NZ_KI912532_1_1518176_1517277 | -
dATP:D-fructose 6-phosphotransferase | D-Fructose-c0 + dATP-c0 -> H+-c0 + D-fructose-6-phosphate + dADP-c0 | cytosol | 2.7.1.1, 2.7.1.2 | NZ_KI912532_1_1518176_1517277 | -
ATP:D-mannose 6-phosphotransferase | ATP-c0 + D-Mannose-c0 -> H+-c0 + ADP-c0 + D-mannose-6-phosphate-c0 | cytosol | 2.7.1.7 | NZ_KI912532_1_1518176_1517277 or NZ_KI912532_1_839601_840488 | -
ITP:D-mannose 6-phosphotransferase | ITP-c0 + D-Mannose-c0 -> H+-c0 + IDP-c0 + D-mannose-6-phosphate-c0 | cytosol | 2.7.1.1, 2.7.1.2 | NZ_KI912532_1_1518176_1517277 | -
dATP:D-mannose 6-phosphotransferase | dATP-c0 + D-Mannose-c0 -> H+-c0 + D-mannose-6-phosphate-c0 + dADP-c0 | cytosol | 2.7.1.1, 2.7.1.2 | NZ_KI912532_1_1518176_1517277 | -
ATP:beta-D-glucose 6-phosphotransferase | ATP-c0 + beta-D-Glucose -> H+-c0 + ADP-c0 + beta-D-Glucose 6-phosphate-c0 | cytosol | 2.7.1.1, 2.7.1.2 | NZ_KI912532_1_1518176_1517277 | -
ATP:Sedoheptulose 7-phosphate 1-phosphotransferase | ATP-c0 + Sedoheptulose7-phosphate-c0 -> H+-c0 + ADP-c0 + Sedoheptulose 1,7-bisphosphate-c0 | cytosol | 2.7.1.11 | - | -
CTP:Sedoheptulose 7-phosphate 1-phosphotransferase | CTP-c0 + Sedoheptulose7-phosphate-c0 -> H+-c0 + CDP-c0 + Sedoheptulose 1,7-bisphosphate-c0 | cytosol | 2.7.1.11 | - | -
UTP:Sedoheptulose 7-phosphate 1-phosphotransferase | UTP-c0 + Sedoheptulose7-phosphate-c0 -> H+-c0 + UDP-c0 + Sedoheptulose 1,7-bisphosphate-c0 | cytosol | 2.7.1.11 | - | -
ITP:Sedoheptulose 7-phosphate 1-phosphotransferase | ITP-c0 + Sedoheptulose7-phosphate-c0 -> H+-c0 + IDP-c0 + Sedoheptulose 1,7-bisphosphate-c0 | cytosol | 2.7.1.11 | - | -
ATP:D-glucosamine 6-phosphotransferase | ATP-c0 + GLUM-c0 -> H+-c0 + ADP-c0 + D-Glucosamine phosphate-c0 | cytosol | 2.7.1.1, 2.7.1.2 | NZ_KI912532_1_1518176_1517277 | -
ITP:D-glucosamine 6-phosphotransferase | ITP-c0 + GLUM-c0 -> H+-c0 + IDP-c0 + D-Glucosamine phosphate-c0 | cytosol | 2.7.1.1, 2.7.1.2 | NZ_KI912532_1_1518176_1517277 | -
dATP:D-glucosamine 6-phosphotransferase | dATP-c0 + GLUM-c0 -> H+-c0 + D-Glucosamine phosphate-c0 + dADP-c0 | cytosol | 2.7.1.1, 2.7.1.2 | NZ_KI912532_1_1518176_1517277 | -
ITP:D-glucose 6-phosphotransferase | ITP-c0 + alpha-D-Glucose-c0 -> H+-c0 + IDP-c0 + alpha-D-Glucose 6-phosphate-c0 | cytosol | 2.7.1.1, 2.7.1.2 | NZ_KI912532_1_1518176_1517277 | -
alpha-D-Glucose 6-phosphate ketol-isomerase | alpha-D-Glucose 6-phosphate-c0 <-> beta-D-Fructose 6-phosphate-c0 | cytosol | 5.3.1.9 | NZ_KI912532_1_1506005_1504437 | -
CTP:D-fructose-6-phosphate 1-phosphotransferase | CTP-c0 + beta-D-Fructose 6-phosphate-c0 -> H+-c0 + CDP-c0 + beta-D-Fructose 1,6-bisphosphate-c0 | cytosol | 2.7.1.11 | - | -
UTP:D-fructose-6-phosphate 1-phosphotransferase | UTP-c0 + beta-D-Fructose 6-phosphate-c0 -> H+-c0 + UDP-c0 + beta-D-Fructose 1,6-bisphosphate-c0 | cytosol | 2.7.1.11 | - | -
ITP:D-fructose-6-phosphate 1-phosphotransferase | ITP-c0 + beta-D-Fructose 6-phosphate-c0 -> H+-c0 + IDP-c0 + beta-D-Fructose 1,6-bisphosphate-c0 | cytosol | 2.7.1.11 | - | -
ATP:D-fructose-6-phosphate 1-phosphotransferase | ATP-c0 + beta-D-Fructose 6-phosphate-c0 -> H+-c0 + ADP-c0 + beta-D-Fructose 1,6-bisphosphate-c0 | cytosol | 2.7.1.11 | - | -
ITP:D-glucose 6-phosphotransferase | ITP-c0 + beta-D-Glucose -> H+-c0 + IDP-c0 + beta-D-Glucose 6-phosphate-c0 | cytosol | 2.7.1.1, 2.7.1.2 | NZ_KI912532_1_1518176_1517277 | -
ATP:D-fructose 6-phosphotransferase | ATP-c0 + D-Fructose-c0 -> H+-c0 + ADP-c0 + beta-D-Fructose 6-phosphate-c0 | cytosol | 2.7.1.4 | NZ_KI912532_1_1518176_1517277 or NZ_KI912532_1_839601_840488 | -
ITP:D-fructose 6-phosphotransferase | ITP-c0 + D-Fructose-c0 -> H+-c0 + IDP-c0 + beta-D-Fructose 6-phosphate-c0 | cytosol | 2.7.1.1, 2.7.1.2 | NZ_KI912532_1_1518176_1517277 | -
dATP:D-glucose 6-phosphotransferase | dATP-c0 + alpha-D-Glucose-c0 -> H+-c0 + dADP-c0 + alpha-D-Glucose 6-phosphate-c0 | cytosol | 2.7.1.1, 2.7.1.2 | NZ_KI912532_1_1518176_1517277 | -
dATP:D-glucose 6-phosphotransferase | dATP-c0 + beta-D-Glucose -> H+-c0 + dADP-c0 + beta-D-Glucose 6-phosphate-c0 | cytosol | 2.7.1.1, 2.7.1.2 | NZ_KI912532_1_1518176_1517277 | -
dATP:D-fructose 6-phosphotransferase | D-Fructose-c0 + dATP-c0 -> H+-c0 + dADP-c0 + beta-D-Fructose 6-phosphate-c0 | cytosol | 2.7.1.1, 2.7.1.2 | NZ_KI912532_1_1518176_1517277 | -
ATP:D-mannose 6-phosphotransferase | ATP-c0 + ALPHA-D-MANNOSE -> H+-c0 + ADP-c0 + D-mannose-6-phosphate-c0 | cytosol | 2.7.1.1, 2.7.1.2 | NZ_KI912532_1_1518176_1517277 | -
ATP:D-mannose 6-phosphotransferase | ATP-c0 + beta-D-Mannose -> H+-c0 + ADP-c0 + D-mannose-6-phosphate-c0 | cytosol | 2.7.1.1, 2.7.1.2 | NZ_KI912532_1_1518176_1517277 | -
ITP:D-mannose 6-phosphotransferase | ITP-c0 + ALPHA-D-MANNOSE -> H+-c0 + IDP-c0 + D-mannose-6-phosphate-c0 | cytosol | 2.7.1.1, 2.7.1.2 | NZ_KI912532_1_1518176_1517277 | -
ITP:D-mannose 6-phosphotransferase | ITP-c0 + beta-D-Mannose -> H+-c0 + IDP-c0 + D-mannose-6-phosphate-c0 | cytosol | 2.7.1.1, 2.7.1.2 | NZ_KI912532_1_1518176_1517277 | -
dATP:D-mannose 6-phosphotransferase | dATP-c0 + ALPHA-D-MANNOSE -> H+-c0 + D-mannose-6-phosphate-c0 + dADP-c0 | cytosol | 2.7.1.1, 2.7.1.2 | NZ_KI912532_1_1518176_1517277 | -
dATP:D-mannose 6-phosphotransferase | dATP-c0 + beta-D-Mannose -> H+-c0 + D-mannose-6-phosphate-c0 + dADP-c0 | cytosol | 2.7.1.1, 2.7.1.2 | NZ_KI912532_1_1518176_1517277 | -
ATP:alpha-D-glucose 6-phosphotransferase | ATP-c0 + alpha-D-Glucose-c0 -> H+-c0 + ADP-c0 + alpha-D-Glucose 6-phosphate-c0 | cytosol | 2.7.1.1, 2.7.1.2 | NZ_KI912532_1_1518176_1517277 | -
ATP:D-glucosamine 6-phosphotransferase | ATP-c0 + beta-D-Glucosamine -> H+-c0 + ADP-c0 + D-Glucosamine phosphate-c0 | cytosol | 2.7.1.1, 2.7.1.2 | NZ_KI912532_1_1518176_1517277 | -
ITP:D-glucosamine 6-phosphotransferase | ITP-c0 + beta-D-Glucosamine -> H+-c0 + IDP-c0 + D-Glucosamine phosphate-c0 | cytosol | 2.7.1.1, 2.7.1.2 | NZ_KI912532_1_1518176_1517277 | -
dATP:D-glucosamine 6-phosphotransferase | dATP-c0 + beta-D-Glucosamine -> H+-c0 + D-Glucosamine phosphate-c0 + dADP-c0 | cytosol | 2.7.1.1, 2.7.1.2 | NZ_KI912532_1_1518176_1517277 | -
ATP:D-fructose 6-phosphotransferase | ATP-c0 + beta-D-Fructose-c0 -> H+-c0 + ADP-c0 + beta-D-Fructose 6-phosphate-c0 | cytosol | 2.7.1.4 | NZ_KI912532_1_1518176_1517277 or NZ_KI912532_1_839601_840488 | -

Genes: NZ_KI912532_1_1518176_1517277, NZ_KI912532_1_839601_840488, NZ_KI912532_1_1506005_1504437, NZ_KI912532_1_1538115_1539095, NZ_KI912532_1_322008_323066

Subsystem: 1,3-propanediol biosynthesis (engineered)